One subsystem of AGORA2 Clostridioides difficile 050 P50 2011, a genome-scale metabolic model of Clostridioides difficile 050 P50 2011, version 2.01: 16 reactions and 15 genes.

reaction | equation | compartment | EC | gene rule | PMID
Deoxylimonate A-ring-lactonohydrolase | Deoxylimonate + H2O ⇌ Deoxylimononic acid D-ring-lactone + H+ | cytosol | - | HMPREF1123_RS08490 or HMPREF1123_RS00055 | -
hydroxycinnamoyl-CoA:anthocyanidin 3,5-diglucoside 5-O-glucoside-6-O-hydroxycinnamoyltransferase | Caffeoyl-CoA + Pelargonidin 3,5-di-beta-D-glucoside ⇌ CoA + H+ + Pelargonidin 3-glucoside 5-caffeoylglucoside | cytosol | - | HMPREF1123_RS05590 | -
hydroxycinnamoyl-CoA:anthocyanidin 3,5-diglucoside 5-O-glucoside-6-O-hydroxycinnamoyltransferase | Caffeoyl-CoA + Delphinidin 3,5-diglucoside ⇌ CoA + Delphinidin 3-glucoside 5-caffoyl-glucoside + H+ | cytosol | - | HMPREF1123_RS05590 | -
hydroxycinnamoyl-CoA:anthocyanidin 3,5-diglucoside 5-O-glucoside-6-O-hydroxycinnamoyltransferase | 4-coumaroyl-CoA(4-) + Pelargonidin 3,5-di-beta-D-glucoside ⇌ Pelargonidin 3-O-beta-D-glucoside 5-O-(6-coumaroyl-beta-D-glucoside) + CoA | cytosol | - | HMPREF1123_RS05590 | -
hydroxycinnamoyl-CoA:anthocyanidin 3,5-diglucoside 5-O-glucoside-6-O-hydroxycinnamoyltransferase | 4-coumaroyl-CoA(4-) + Delphinidin 3,5-diglucoside ⇌ Delphinidin 3-O-beta-D-glucoside 5-O-(6-coumaroyl-beta-D-glucoside) + CoA | cytosol | - | HMPREF1123_RS05590 | -
hydroxycinnamoyl-CoA:anthocyanidin 3,5-diglucoside 5-O-glucoside-6-O-hydroxycinnamoyltransferase | Caffeoyl-CoA + Cyanin ⇌ Cyanidin 3-glucoside 5-caffeoylglucoside + CoA + H+ | cytosol | - | HMPREF1123_RS05590 | -
hydroxycinnamoyl-CoA:anthocyanidin 3,5-diglucoside 5-O-glucoside-6-O-hydroxycinnamoyltransferase | 4-coumaroyl-CoA(4-) + Cyanin ⇌ Cyanidin 3-O-beta-D-glucoside 5-O-(6-coumaroyl-beta-D-glucoside) + CoA | cytosol | - | HMPREF1123_RS05590 | -
S-adenosyl-L-methionine:16-methoxy-2,3-dihydro-3-hydroxytabersonine N-methyltransferase | 16-Methoxy-2,3-dihydro-3-hydroxytabersonine + S-Adenosyl-L-methionine ⇌ S-Adenosyl-L-homocysteine + Deacetoxyvindoline + H+ | cytosol | - | WP_003432646.1 or HMPREF1123_RS10300 | -
S-Adenosyl-L-methionine:5,7,4-trihydroxyflavone 4-O-methyltransferase | S-Adenosyl-L-methionine + Apigenin ⇌ Acacetin + S-Adenosyl-L-homocysteine + H+ | cytosol | - | HMPREF1123_RS11365 | -
(R)-mandelate:NAD+ 2-oxidoreductase | NAD+ + (R)-Mandelate ⇌ Benzoylformate + H+ + NADH | cytosol | - | WP_003428055.1 or HMPREF1123_RS17420 | -
(R)-(+)-Citronellal:NAD+ Oxidoreductase | H2O + NAD+ + (R)-(+)-Citronellal ⇌ Citronellate + 2 H+ + NADH | cytosol | - | HMPREF1123_RS17420 or WP_003428055.1 | -
(S)-(-)-Citronellal:NAD+ Oxidoreductase | H2O + NAD+ + (S)-3,7-Dimethyloct-6-enal ⇌ Citronellate + 2 H+ + NADH | cytosol | - | WP_003428055.1 or HMPREF1123_RS17420 | -
thiomorpholine-3-carboxylate:NADP+ 5,6-oxidoreductase | NADP+ + Thiomorpholine 3-carboxylate ⇌ 3,4-Dehydrothiomorpholine-3-carboxylate + H+ + NADPH | cytosol | - | WP_003430543.1 or WP_003430136.1 or WP_003430312.1 or WP_003427984.1 or WP_003429226.1 | -
thiomorpholine-3-carboxylate:NAD+ 5,6-oxidoreductase | NAD+ + Thiomorpholine 3-carboxylate ⇌ 3,4-Dehydrothiomorpholine-3-carboxylate + H+ + NADH | cytosol | - | WP_003430312.1 or WP_003427984.1 or WP_003429226.1 or WP_003430543.1 or WP_003430136.1 | -
violaxanthin-neoxanthin isomerase (epoxide-opening) | Violaxanthin ⇌ Neoxanthin | cytosol | - | WP_003430320.1 or HMPREF1123_RS01280 | -
violaxanthin-neoxanthin isomerase (epoxide-opening) | 9-cis-Neoxanthin ⇌ 9-cis-Violaxanthin | cytosol | - | WP_003430320.1 or HMPREF1123_RS01280 | -

Genes: HMPREF1123_RS08490, HMPREF1123_RS00055, HMPREF1123_RS05590, WP_003432646.1, HMPREF1123_RS10300, WP_003428055.1, HMPREF1123_RS17420, HMPREF1123_RS11365, WP_003430543.1, WP_003430136.1, WP_003430312.1, WP_003427984.1, WP_003429226.1, WP_003430320.1, HMPREF1123_RS01280

Subsystem: Flavonoid, isoflavonoid, and polyphenol metabolism